# De Novo Triacylglycerol Biosynthesis TG(22:0/20:0/i-18:0) (SMP0036201, PW037103)

Organism: Homo sapiens
Category: Metabolite Pathway / Metabolic

## Summary
A triglyceride (TG, triacylglycerol, TAG, or triacylglyceride) is an ester derived from glycerol and three fatty acids. Triglycerides are the main constituents of body fat in humans and other animals, as well as vegetable fat. They are also present in the blood to enable the bidirectional transference of adipose fat and blood glucose from the liver, and are a major component of human skin oils. (Wikipedia) De novo biosynthesis of triglycerides is also known as the phosphatidic acid pathway, and it is mainly associated with the liver and adipose tissue. All membrane-localized enzymes are coloured dark green in the image. First, dihydroxyacetone phosphate (or glycerone phosphate) from glycolysis is used by the cytosolic enzyme glycerol-3-phosphate dehydrogenase [NAD(+)] to synthesize sn-glycerol 3-phosphate. Second, the mitochondrial outer membrane enzyme glycerol-3-phosphate acyltransferase esterifies an acyl-group to the sn-1 position of sn-glycerol 3-phosphate to form 1-acyl-sn-glycerol 3-phosphate (lysophosphatidic acid or LPA). The next three steps are localized to the endoplasmic reticulum membrane. The enzyme 1-acyl-sn-glycerol-3-phosphate acyltransferase converts LPA into phosphatidic acid (1,2-diacyl-sn-glycerol 3-phosphate) by esterifying an acyl-group to the sn-2 position of the glycerol backbone. Next, magnesium-dependent phosphatidate phosphatase catalyzes the conversion of phosphatidic acid into diacylglycerol. Last, the enzyme diacylglycerol O-acyltransferase synthesizes triacylglycerol from diacylglycerol and a fatty acyl-CoA.

## Proteins
Glycerol-3-phosphate acyltransferase 1, mitochondrial (GPAM, Q9HCL2); Glycerol-3-phosphate dehydrogenase [NAD(+)], cytoplasmic (GPD1, P21695); 1-acyl-sn-glycerol-3-phosphate acyltransferase alpha (AGPAT1, Q99943); Diacylglycerol O-acyltransferase 1 (DGAT1, O75907); Phosphatidate phosphatase LPIN1 (LPIN1, Q14693)

## Metabolites
Coenzyme A; DG(22:0/20:0/0:0); Dihydroxyacetone phosphate; Docosanoyl-CoA; Eicosanoyl-CoA; Glycerol 3-phosphate; Hydrogen Ion; Isooctadecanoyl-CoA; LPA(22:0/0:0); NAD; NADH; PA(22:0/20:0); Phosphate; TG(22:0/20:0/i-18:0); Water

## Reactions
1. NADH + Dihydroxyacetone phosphate + Hydrogen Ion => NAD + Glycerol 3-phosphate; catalyst: Glycerol-3-phosphate dehydrogenase [NAD(+)], cytoplasmic (GPD1)
2. Docosanoyl-CoA + Glycerol 3-phosphate => Coenzyme A + LPA(22:0/0:0); catalyst: Glycerol-3-phosphate acyltransferase 1, mitochondrial (GPAM)
3. Eicosanoyl-CoA + LPA(22:0/0:0) => Coenzyme A + PA(22:0/20:0); catalyst: 1-acyl-sn-glycerol-3-phosphate acyltransferase alpha (AGPAT1)
4. Water + PA(22:0/20:0) => DG(22:0/20:0/0:0) + Phosphate; catalyst: Phosphatidate phosphatase LPIN1 (LPIN1)
5. DG(22:0/20:0/0:0) + Isooctadecanoyl-CoA => Coenzyme A + TG(22:0/20:0/i-18:0); catalyst: Diacylglycerol O-acyltransferase 1 (DGAT1)

## Linked pathways
Glycolysis via Dihydroxyacetone phosphate

## References
PMID 18238778, PMID 21873652, PMID 16214399, PMID 8944226, PMID 24549054, PMID 7772607, PMID 14702039, PMID 17974005